One subsystem of FNEB7-bin-4_model_KBase_model (celawson87/reverseEcology), a genome-scale metabolic model of an organism or community that the file does not name: 7 reactions and 8 genes.
The model file names no subsystems; reactions are grouped by the subsystem or pathway that their identifiers have in BiGG, VMH, KEGG or MetaCyc, so a group may be only a fragment of its pathway.

- H2O + Maltose → 2 D-Glucose in the cytosol_0. maltose glucohydrolase (EC 3.2.1.20), encoded by ((FNEB7-bin-4.genome.CDS.4105)) or ((FNEB7-bin-4.genome.CDS.4104)).
- Maltose ⇌ TRHL in the cytosol_0. Maltose alpha-D-glucosylmutase (EC 5.4.99.16), encoded by FNEB7-bin-4.genome.CDS.3844.
- ATP + Glucose-1-phosphate ⇌ PPi + ADPglucose in the cytosol_0. ATP alpha D glucose 1 phosphate adenylyltransferase (EC 2.7.7.27), encoded by FNEB7-bin-4.genome.CDS.1207.
- H2O + CELB → 2 beta-D-Glucose in the cytosol_0. cellobiose glucohydrolase (EC 3.2.1.21), encoded by FNEB7-bin-4.genome.CDS.3436 or FNEB7-bin-4.genome.CDS.2786.
- H2O + Trehalose 6-phosphate → Phosphate + TRHL in the cytosol_0. Trehalose-6-phosphate phosphohydrolase (EC 3.1.3.12), encoded by FNEB7-bin-4.genome.CDS.3544.
- H+ + Glucose-1-phosphate + 1,3-Bisphospho-D-glycerate ⇌ 3-Phosphoglycerate + alpha-D-glucose-1,6-biphosphate in the cytosol_0. 3 phospho D glyceroyl phosphate alpha D glucose 1 phosphate 6 phosphotransferase (EC 2.7.1.106), encoded by FNEB7-bin-4.genome.CDS.2832.
- H2O + CELB → 2 D-Glucose in the cytosol_0. cellobiose glucohydrolase (EC 3.2.1.21, 3.2.1.74), encoded by FNEB7-bin-4.genome.CDS.2786 or FNEB7-bin-4.genome.CDS.3436.

Subsystem: Starch and sucrose metabolism